Cardiolipin Biosynthesis CL(8:0/13:0/i-16:0/i-18:0) (SMP0305700)

Organism: Mus musculus
Category: Metabolite Pathway / Metabolic

Summary:
Cardiolipin (CL) is an important component of the inner mitochondrial membrane where it constitutes about 20% of the total lipid composition. It is essential for the optimal function of numerous enzymes that are involved in mitochondrial energy metabolism (Wikipedia). Cardiolipin biosynthesis occurs mainly in the mitochondria, but there also exists an alternative synthesis route for CDP-diacylglycerol that takes place in the endoplasmic reticulum. This second route may supplement this pathway. All membrane-localized enzymes are coloured dark green in the image. First, dihydroxyacetone phosphate (or glycerone phosphate) from glycolysis is used by the cytosolic enzyme glycerol-3-phosphate dehydrogenase [NAD(+)] to synthesize sn-glycerol 3-phosphate. Second, the mitochondrial outer membrane enzyme glycerol-3-phosphate acyltransferase esterifies an acyl-group to the sn-1 position of sn-glycerol 3-phosphate to form 1-acyl-sn-glycerol 3-phosphate (lysophosphatidic acid or LPA). Third, the enzyme 1-acyl-sn-glycerol-3-phosphate acyltransferase converts LPA into phosphatidic acid (PA or 1,2-diacyl-sn-glycerol 3-phosphate) by esterifying an acyl-group to the sn-2 position of the glycerol backbone. PA is then transferred to the inner mitochondrial membrane to continue cardiolipin synthesis. Fourth, magnesium-dependent phosphatidate cytidylyltransferase catalyzes the conversion of PA into CDP-diacylglycerol. Fifth, CDP-diacylglycerol--glycerol-3-phosphate 3-phosphatidyltransferase synthesizes phosphatidylglycerophosphate (PGP). Sixth, phosphatidylglycerophosphatase and protein-tyrosine phosphatase dephosphorylates PGP to form phosphatidylglycerol (PG). Last, cardiolipin synthase catalyzes the synthesis of cardiolipin by transferring a phosphatidyl group from a second CDP-diacylglycerol to PG. It requires a divalent metal cation cofactor.

References:
PMID 3027100, PMID 3755721, PMID 3015943, PMID 1721057, PMID 16682971, PMID 16141072